Inorganic Ion Transport and Metabolism in an organism or community that the file does not name
Subsystem of Model Exported from COBRA Toolbox (ZenglerLab/Thauera), a genome-scale metabolic model of an organism or community that the file does not name. It holds 95 reactions and 53 genes.

- 2 O2 + Hydrogen sulfide -> 2 H+ + Sulfate in the unknownCompartment1. Hydrogen sulfide oxidation, no gene assigned.
- O2 [periplasm] <-> O2 [unknownCompartment1]. O2 transport via diffusion (periplasm), no gene assigned.
- ATP [unknownCompartment1] + H2O [unknownCompartment1] + Sulfate [periplasm] -> H+ [unknownCompartment1] + ADP [unknownCompartment1] + Phosphate [unknownCompartment1] + Sulfate [unknownCompartment1]. Sulfate transport via ABC system (periplasm) (EC 3.6.3.25), encoded by TMZ1T_RS03050 and TMZ1T_RS03020 and TMZ1T_RS03025 and TMZ1T_RS03030.
- ATP [unknownCompartment1] + H2O [unknownCompartment1] + Thiosulfate [periplasm] -> H+ [unknownCompartment1] + ADP [unknownCompartment1] + Phosphate [unknownCompartment1] + Thiosulfate [unknownCompartment1]. Thiosulfate transport via ABC system (periplasm) (EC 3.6.3.25), encoded by TMZ1T_RS03050 and TMZ1T_RS03020 and TMZ1T_RS03025 and TMZ1T_RS03030.
- O2 + Isethionic acid + Reduced FMN -> H+ + Sulfite + H2O + FMN + Glycolaldehyde in the unknownCompartment1. FMNH2-dependent monooxygenase (EC 1.14.14.5), no gene assigned.
- O2 + Reduced FMN + Ethanesulfonate -> H+ + Sulfite + H2O + FMN + Acetaldehyde in the unknownCompartment1. FMNH2-dependent monooxygenase (ethanesulfonate), no gene assigned.
- O2 + Butanesulfonate + Reduced FMN -> H+ + Butanal + Sulfite + H2O + FMN in the unknownCompartment1. FMNH2-dependent monooxygenase (butanesulfonate) (EC 1.14.14.5), no gene assigned.
- Reduced FMN + 2 Fe(III)hydroxamate -> 2 H+ + 2 Fe(III)hydoxamate, unloaded + 2 Fe2+ + FMN in the unknownCompartment1. Fe(III)hydroxamate reductase, no gene assigned.
- H+ [periplasm] + Fe2+ [unknownCompartment1] -> H+ [unknownCompartment1] + Fe2+ [periplasm]. Iron (Fe+2) transport out via proton antiport (periplasm), encoded by TMZ1T_RS09560.
- Fe2+ [periplasm] + ATP [unknownCompartment1] + H2O [unknownCompartment1] -> H+ [unknownCompartment1] + ADP [unknownCompartment1] + Phosphate [unknownCompartment1] + Fe2+ [unknownCompartment1]. Iron (II) transport via ABC system (periplasm), no gene assigned.
- 4 Fe2+ + 4 H+ + O2 -> 2 H2O + 4 Fe3+ in the periplasm. Ferroxidase (EC 1.16.3.1), no gene assigned.
- Fe3+ [extracellular space] <-> Fe3+ [periplasm]. Iron (III) transport via diffusion (extracellular to periplasm), encoded by TMZ1T_RS16795.
- ATP [unknownCompartment1] + H2O [unknownCompartment1] + Fe3+ [periplasm] -> H+ [unknownCompartment1] + ADP [unknownCompartment1] + Phosphate [unknownCompartment1] + Fe3+ [unknownCompartment1]. Iron (III) transport via ABC system (periplasm to cytoplasm) (EC 3.6.3.30), encoded by TMZ1T_RS12335 and TMZ1T_RS12345 and TMZ1T_RS04340.
- Fe2+ [periplasm] + H+ [periplasm] -> H+ [unknownCompartment1] + Fe2+ [unknownCompartment1]. Iron (II) transport in via proton symport (periplasm), no gene assigned.
- Fe2+ [periplasm] -> Fe2+ [unknownCompartment1]. Iron (+2) transport in via permease (no H+), encoded by TMZ1T_RS05680.
- Sulfoacetate + O2 + Reduced FMN -> H+ + Glyoxylate + Sulfite + H2O + FMN in the unknownCompartment1. FMNH2-dependent monooxygenase (sulfoacetate), no gene assigned.
- 2 Fe(III)hydroxamate + Reduced riboflavin -> 2 H+ + 2 Fe(III)hydoxamate, unloaded + 2 Fe2+ + Riboflavin in the unknownCompartment1. Fe(III)hydroxamate reductase, no gene assigned.
- FADH2 + 2 Fe-enterobactin -> 2 H+ + 2 Fe2+ + 2 Enterochelin + FAD in the unknownCompartment1. Fe-enterobactin reduction (Fe(III)-unloading), no gene assigned.
- Reduced riboflavin + 2 Fe-enterobactin -> 2 H+ + 2 Fe2+ + Riboflavin + 2 Enterochelin in the unknownCompartment1. Fe-enterobactin reduction (Fe(III)-unloading), no gene assigned.
- Nitric oxide [periplasm] <-> Nitric oxide [unknownCompartment1]. NO transport (diffusion), no gene assigned.
- Nitrous oxide [periplasm] <-> Nitrous oxide [unknownCompartment1]. Nitrious oxide transport (diffusion), no gene assigned.
- Reduced FMN + 2 Fe-enterobactin -> 2 H+ + 2 Fe2+ + FMN + 2 Enterochelin in the unknownCompartment1. Fe-enterobactin reduction (Fe(III)-unloading), no gene assigned.
- FADH2 + 2 Fe(III)hydroxamate -> 2 H+ + 2 Fe(III)hydoxamate, unloaded + 2 Fe2+ + FAD in the unknownCompartment1. Fe(III)hydroxamate reductase, no gene assigned.
- 2 Ferrichrome + Reduced riboflavin -> 2 H+ + 2 Ferrichrome minus Fe(III) + 2 Fe2+ + Riboflavin in the unknownCompartment1. Ferrichrome reductase, no gene assigned.
- O2 + Reduced FMN + Methanesulfonate -> H+ + Formaldehyde + Sulfite + H2O + FMN in the unknownCompartment1. FMNH2-dependent monooxygenase (methanesulfonate) (EC 1.14.14.34, 1.14.14.5, 1.14.14.), no gene assigned.
- FADH2 + 2 Ferrichrome -> 2 H+ + 2 Ferrichrome minus Fe(III) + 2 Fe2+ + FAD in the unknownCompartment1. Ferrichrome reductase, no gene assigned.
- 2 Ferrichrome + Reduced FMN -> 2 H+ + 2 Ferrichrome minus Fe(III) + 2 Fe2+ + FMN in the unknownCompartment1. Ferrichrome reductase, no gene assigned.
- FADH2 + 2 Aerobactin -> 2 H+ + 2 Fe2+ + FAD + 2 Aerobactin minus Fe3 in the unknownCompartment1. Aerobactin reductase, no gene assigned.
- Reduced FMN + 2 Aerobactin -> 2 H+ + 2 Fe2+ + FMN + 2 Aerobactin minus Fe3 in the unknownCompartment1. Aerobactin reductase, no gene assigned.
- Reduced riboflavin + 2 Aerobactin -> 2 H+ + 2 Fe2+ + Riboflavin + 2 Aerobactin minus Fe3 in the unknownCompartment1. Aerobactin reductase, no gene assigned.
- FADH2 + 2 Generic ferrioxamine-Fe-III -> 2 H+ + 2 Fe2+ + 2 Ferroxamine minus Fe(3) + FAD in the unknownCompartment1. Ferroxamine reductase, no gene assigned.
- 2 Generic ferrioxamine-Fe-III + Reduced FMN -> 2 H+ + 2 Fe2+ + FMN + 2 Ferroxamine minus Fe(3) in the unknownCompartment1. Ferroxamine reductase, no gene assigned.
- 2 Generic ferrioxamine-Fe-III + Reduced riboflavin -> 2 H+ + 2 Fe2+ + Riboflavin + 2 Ferroxamine minus Fe(3) in the unknownCompartment1. Ferroxamine reductase, no gene assigned.
- FADH2 + 2 Coprogen -> 2 H+ + 2 Fe2+ + 2 Coprogen unloaded (no Fe(III)) + FAD in the unknownCompartment1. Coprogen(Fe(III)) reductase, no gene assigned.
- 2 Coprogen + Reduced FMN -> 2 H+ + 2 Fe2+ + 2 Coprogen unloaded (no Fe(III)) + FMN in the unknownCompartment1. Coprogen(Fe(III)) reductase, no gene assigned.
- 2 Coprogen + Reduced riboflavin -> 2 H+ + 2 Fe2+ + 2 Coprogen unloaded (no Fe(III)) + Riboflavin in the unknownCompartment1. Coprogen(Fe(III)) reductase, no gene assigned.
- ATP [unknownCompartment1] + Tungstate [periplasm] + H2O [unknownCompartment1] -> H+ [unknownCompartment1] + ADP [unknownCompartment1] + Phosphate [unknownCompartment1] + Tungstate [unknownCompartment1]. Tungstate transport via ABC system (periplasm) (EC 3.6.3.55), encoded by TMZ1T_RS02055 or TMZ1T_RS02600 or TMZ1T_RS03025 or TMZ1T_RS01950 or TMZ1T_RS02040 or TMZ1T_RS02605 or TMZ1T_RS02735.
- Molybdate [extracellular space] <-> Molybdate [periplasm]. Molybdate transport via diffusion (extracellular to periplasm), encoded by TMZ1T_RS16795.
- ATP [unknownCompartment1] + Molybdate [periplasm] + H2O [unknownCompartment1] -> H+ [unknownCompartment1] + ADP [unknownCompartment1] + Phosphate [unknownCompartment1] + Molybdate [unknownCompartment1]. Molybdate transport via ABC system (periplasm) (EC 3.6.3.29), encoded by TMZ1T_RS03050 and TMZ1T_RS03020 and TMZ1T_RS03025 and TMZ1T_RS03030.
- Nickel [extracellular space] <-> Nickel [periplasm]. Nickel transport via diffusion (extracellular to periplasm), encoded by TMZ1T_RS16795.
- ATP [unknownCompartment1] + H2O [unknownCompartment1] + Nickel [periplasm] -> H+ [unknownCompartment1] + Nickel [unknownCompartment1] + ADP [unknownCompartment1] + Phosphate [unknownCompartment1]. Nickel transport via ABC system (uptake, periplasm) (EC 3.6.3.24), encoded by TMZ1T_RS00345 or TMZ1T_RS01815 or TMZ1T_RS02040 or TMZ1T_RS02905 or TMZ1T_RS03020 or TMZ1T_RS03685 or TMZ1T_RS03915 or TMZ1T_RS04340.
- Nickel [unknownCompartment1] + ATP [unknownCompartment1] + H2O [unknownCompartment1] -> H+ [unknownCompartment1] + ADP [unknownCompartment1] + Phosphate [unknownCompartment1] + Nickel [periplasm]. Nickle (Ni+2) ABC transporter (periplasm) (EC 3.6.3.24), encoded by TMZ1T_RS01280 or TMZ1T_RS06250 or TMZ1T_RS10420 or TMZ1T_RS15615 or TMZ1T_RS19250.
- Nickel [periplasm] -> Nickel [unknownCompartment1]. Nickel (+2) transport in via permease (no H+), no gene assigned.
- Nickel [unknownCompartment1] + H+ [periplasm] -> H+ [unknownCompartment1] + Nickel [periplasm]. Nickle (Ni+2) transport out via proton antiport (periplasm), encoded by TMZ1T_RS06685 or TMZ1T_RS09560.
- 3 H+ [periplasm] + 2 Sodium [unknownCompartment1] -> 3 H+ [unknownCompartment1] + 2 Sodium [periplasm]. Sodium proton antiporter (H:NA is 1.5) (periplasm), no gene assigned.
- 2 H+ [periplasm] + Sodium [unknownCompartment1] -> 2 H+ [unknownCompartment1] + Sodium [periplasm]. Sodium proton antiporter (H:NA is 2) (periplasm), no gene assigned.
- Ammonium [periplasm] <-> Ammonium [unknownCompartment1]. Ammonia reversible transport (periplasm), encoded by TMZ1T_RS02875.
- ATP [unknownCompartment1] + H2O [unknownCompartment1] + Phosphate [periplasm] -> H+ [unknownCompartment1] + ADP [unknownCompartment1] + 2 Phosphate [unknownCompartment1]. Phosphate transport via ABC system (uptake, periplasm) (EC 3.6.3.27), encoded by TMZ1T_RS00345 or TMZ1T_RS01815 or TMZ1T_RS02040 or TMZ1T_RS02605 or TMZ1T_RS03020 or TMZ1T_RS04340 or TMZ1T_RS05620 or TMZ1T_RS07120 or TMZ1T_RS08590.
- Magnesium [extracellular space] <-> Magnesium [periplasm]. Magnesium (Mg+2) transport via diffusion (extracellular to periplasm), encoded by TMZ1T_RS16795.
- ATP [unknownCompartment1] + Magnesium [periplasm] + H2O [unknownCompartment1] -> H+ [unknownCompartment1] + Magnesium [unknownCompartment1] + ADP [unknownCompartment1] + Phosphate [unknownCompartment1]. Magnesium (Mg+2) ABC transporter (ubtake, periplasm) (EC 3.6.3.2), encoded by TMZ1T_RS01280.
- 2 H+ [unknownCompartment1] + Magnesium [periplasm] <-> 2 H+ [periplasm] + Magnesium [unknownCompartment1]. Magnesium (Mg+2) transport in/out via proton antiport (periplasm), no gene assigned.
- Magnesium [periplasm] -> Magnesium [unknownCompartment1]. Magnesium (+2) transport in via diffusion, no gene assigned.
- Zinc [extracellular space] <-> Zinc [periplasm]. Zinc (Zn+2) transport via diffusion (extracellular to periplasm), encoded by TMZ1T_RS16795.
- Zinc [periplasm] + ATP [unknownCompartment1] + H2O [unknownCompartment1] -> H+ [unknownCompartment1] + ADP [unknownCompartment1] + Phosphate [unknownCompartment1] + Zinc [unknownCompartment1]. Zinc (Zn+2) transport via ABC system (periplasm) (EC 3.6.3.5), encoded by (TMZ1T_RS16920 and TMZ1T_RS01930) or TMZ1T_RS02040 or TMZ1T_RS02605 or TMZ1T_RS03020 or TMZ1T_RS03205 or TMZ1T_RS03310 or TMZ1T_RS03450.
- H+ [periplasm] + Zinc [unknownCompartment1] -> H+ [unknownCompartment1] + Zinc [periplasm]. Zinc (Zn+2) transport out via proton antiport (periplasm), encoded by TMZ1T_RS06685 or TMZ1T_RS09560.
- Zinc [periplasm] -> Zinc [unknownCompartment1]. Zinc transport in via permease (no H+), encoded by TMZ1T_RS05680.
- Cadmium [extracellular space] <-> Cadmium [periplasm]. Cadmium (Cd+2) transport via diffusion (extracellular to periplasm), encoded by TMZ1T_RS16795.
- Cadmium [periplasm] -> Cadmium [unknownCompartment1]. Cadmium (+2) transport in via permease (no H+), encoded by TMZ1T_RS05680.
- Cadmium [unknownCompartment1] + H+ [periplasm] -> H+ [unknownCompartment1] + Cadmium [periplasm]. Cadmium (Cd+2) transport out via proton antiport (periplasm), encoded by TMZ1T_RS06685 or TMZ1T_RS09560.
- Cadmium [unknownCompartment1] + ATP [unknownCompartment1] + H2O [unknownCompartment1] -> H+ [unknownCompartment1] + ADP [unknownCompartment1] + Cadmium [periplasm] + Phosphate [unknownCompartment1]. Cadmium (Cd+2) ABC transporter (periplasm) (EC 3.6.3.3, 3.6.3.46), no gene assigned.
- H+ [periplasm] + Sodium [unknownCompartment1] -> H+ [unknownCompartment1] + Sodium [periplasm]. Sodium transport out via proton antiport (cytoplasm to periplasm), encoded by TMZ1T_RS15330 or TMZ1T_RS04170 or TMZ1T_RS17230.
- H+ [periplasm] + Sulfate [periplasm] -> H+ [unknownCompartment1] + Sulfate [unknownCompartment1]. Sulfate transport in via proton symport (periplasm to cytoplasm), no gene assigned.
- 4 H+ + O2 + 4 Cu+ -> 4 Copper + 2 H2O in the periplasm. Cuprous Oxidase (Cu+1) (EC 1.16.3), encoded by TMZ1T_RS19285.
- Copper [periplasm] -> Copper [unknownCompartment1]. Copper transport in via permease (no H+), encoded by TMZ1T_RS05680.
- ATP [unknownCompartment1] + H2O [unknownCompartment1] + Copper [unknownCompartment1] -> H+ [unknownCompartment1] + Copper [periplasm] + ADP [unknownCompartment1] + Phosphate [unknownCompartment1]. Copper (Cu+2) ABC transporter (periplasm) (EC 3.6.3, 3.6.3.4), encoded by TMZ1T_RS01280 or TMZ1T_RS06250 or TMZ1T_RS10420 or TMZ1T_RS15615 or TMZ1T_RS19250.
- ATP [unknownCompartment1] + H2O [unknownCompartment1] + Copper [unknownCompartment1] -> H+ [unknownCompartment1] + Copper [extracellular space] + ADP [unknownCompartment1] + Phosphate [unknownCompartment1]. Copper export via ATPase (EC 3.6.3, 3.6.3.4), encoded by TMZ1T_RS15615.
- Sodium [periplasm] + Calcium [unknownCompartment1] <-> Calcium [periplasm] + Sodium [unknownCompartment1]. Calcium / sodium antiporter (1:1), encoded by TMZ1T_RS01290 or TMZ1T_RS18615.
- H+ [periplasm] + Calcium [unknownCompartment1] -> H+ [unknownCompartment1] + Calcium [periplasm]. Calcium (Ca+2) transport out via proton antiport (periplasm), no gene assigned.
- H+ [unknownCompartment1] + 2 Chloride [periplasm] -> H+ [periplasm] + 2 Chloride [unknownCompartment1]. Chloride transport out via proton antiport (2:1) (periplasm), encoded by TMZ1T_RS06780.
- ATP [unknownCompartment1] + Selenate [periplasm] + H2O [unknownCompartment1] -> H+ [unknownCompartment1] + ADP [unknownCompartment1] + Phosphate [unknownCompartment1] + Selenate [unknownCompartment1]. Selenatenate transport via ABC system (periplasm), encoded by TMZ1T_RS02600 or TMZ1T_RS03025 or TMZ1T_RS00770 or TMZ1T_RS01815 or TMZ1T_RS02040 or TMZ1T_RS02605 or TMZ1T_RS02740.
- Menaquinol 8 + Selenate -> Selenite + H2O + Menaquinone 8 in the unknownCompartment1. Selenate reductase, no gene assigned.
- 2 H+ + 4 Reduced glutathione + Selenite -> Selenodiglutathione + 3 H2O + Oxidized glutathione in the unknownCompartment1. Selenate glutathione reductase, no gene assigned.
- H+ + Selenodiglutathione + NADPH -> Reduced glutathione + NADP+ + Glutathiolselenolate in the unknownCompartment1. Selenate glutathione reductase II, no gene assigned.
- Glutathiolselenolate + NADPH -> Reduced glutathione + NADP+ + Selenide in the unknownCompartment1. Selenate glutathione reductase III, no gene assigned.
- 2 Reduced glutathione + Arsenate -> Arsenite + H2O + Oxidized glutathione in the unknownCompartment1. Arsenate reductase (EC 1.20.4.1), no gene assigned.
- H2O + Fe-enterobactin -> 2-3-dihydroxybenzoylserine trimer-Fe-III in the unknownCompartment1. Enterochelin Esterase (Fe containing), no gene assigned.
- NADPH + 2 Fe-enterobactin -> H+ + 2 Fe2+ + NADP+ + 2 Enterochelin in the unknownCompartment1. Fe-enterobactin reduction via nadph, no gene assigned.
- H+ [periplasm] + Phosphate [periplasm] -> H+ [unknownCompartment1] + Phosphate [unknownCompartment1]. Phosphate reversible transport via symport (periplasm), no gene assigned.
- Chloride [periplasm] -> Chloride [unknownCompartment1]. Chloride ion transport in via diffusion (periplasm), no gene assigned.
- Phosphate [unknownCompartment1] -> Phosphate [periplasm]. Phosphate export via facillated diffusion (periplasm), no gene assigned.
- Selenite [periplasm] + ATP [unknownCompartment1] + H2O [unknownCompartment1] -> H+ [unknownCompartment1] + ADP [unknownCompartment1] + Phosphate [unknownCompartment1] + Selenite [unknownCompartment1]. Selenite ABC transporter (periplasm), encoded by TMZ1T_RS02600 or TMZ1T_RS03025 or TMZ1T_RS00770 or TMZ1T_RS01815 or TMZ1T_RS02040 or TMZ1T_RS02605 or TMZ1T_RS02740.
- Fe2+ [extracellular space] + ATP [unknownCompartment1] + H2O [unknownCompartment1] -> H+ [unknownCompartment1] + ADP [unknownCompartment1] + Phosphate [unknownCompartment1] + Fe2+ [unknownCompartment1]. Iron (II) transport via ABC system, encoded by TMZ1T_RS17575.
- Ammonium [extracellular space] -> Ammonium [unknownCompartment1]. Ammonia reversible transport, encoded by TMZ1T_RS02875 (can also be spontaneous). Closed in the default model.
- H+ [extracellular space] + Sulfate [extracellular space] -> H+ [unknownCompartment1] + Sulfate [unknownCompartment1]. Sulfate transport in via proton symport, encoded by TMZ1T_RS07810 or TMZ1T_RS08070. Closed in the default model.
- ATP [unknownCompartment1] + Sulfate [extracellular space] + H2O [unknownCompartment1] -> H+ [unknownCompartment1] + ADP [unknownCompartment1] + Phosphate [unknownCompartment1] + Sulfate [unknownCompartment1]. Sulfate transport via ABC system (EC 3.6.3.25), encoded by TMZ1T_RS08070. Closed in the default model.
- H+ [periplasm] + Potassium [periplasm] -> H+ [unknownCompartment1] + Potassium [unknownCompartment1]. Potassium transport in via proton symport (periplasm), encoded by TMZ1T_RS19760 or TMZ1T_RS02770.
- H+ [periplasm] + Potassium [unknownCompartment1] -> H+ [unknownCompartment1] + Potassium [periplasm]. Potassium transport out via proton antiport (periplasm), encoded by TMZ1T_RS04170 or TMZ1T_RS03910 or TMZ1T_RS04300 or TMZ1T_RS17230.
- ATP [unknownCompartment1] + H2O [unknownCompartment1] + Potassium [periplasm] -> H+ [unknownCompartment1] + ADP [unknownCompartment1] + Phosphate [unknownCompartment1] + Potassium [unknownCompartment1]. Potassium ABC transporter (periplasm) (EC 3.6.3.10, 3.6.3.12), no gene assigned.
- H+ [periplasm] + Nitrite [periplasm] <-> H+ [unknownCompartment1] + Nitrite [unknownCompartment1]. Nitrite transport in via proton symport, reversible (periplasm), encoded by TMZ1T_RS12575.
- Nitrate [periplasm] + Nitrite [unknownCompartment1] -> Nitrite [periplasm] + Nitrate [unknownCompartment1]. Nitrate transport in via nitrite antiport (periplasm), encoded by TMZ1T_RS12575.
- ATP [unknownCompartment1] + Co2+ [unknownCompartment1] + H2O [unknownCompartment1] -> H+ [unknownCompartment1] + ADP [unknownCompartment1] + Phosphate [unknownCompartment1] + Co2+ [periplasm]. Cobalt (Co+2) ABC transporter (periplasm), encoded by TMZ1T_RS01280 or TMZ1T_RS06250 or TMZ1T_RS10420 or TMZ1T_RS15615 or TMZ1T_RS19250.
- Co2+ [periplasm] -> Co2+ [unknownCompartment1]. Cobalt transport in via permease (no H+), encoded by TMZ1T_RS05680.
- H+ [periplasm] + Co2+ [unknownCompartment1] -> H+ [unknownCompartment1] + Co2+ [periplasm]. Cobalt (Co+2) transport out via proton antiport (periplasm), encoded by TMZ1T_RS06685 or TMZ1T_RS09560.
- Manganese [periplasm] -> Manganese [unknownCompartment1]. Manganese transport in via permease (no H+), encoded by TMZ1T_RS05680.
- Manganese [unknownCompartment1] + H+ [periplasm] -> H+ [unknownCompartment1] + Manganese [periplasm]. Manganese (Mn+2) transport out via proton antiport (periplasm), encoded by TMZ1T_RS06685 or TMZ1T_RS09560.

Genes: TMZ1T_RS03050, TMZ1T_RS03020, TMZ1T_RS03025, TMZ1T_RS03030, TMZ1T_RS19760, TMZ1T_RS02770, TMZ1T_RS06685, TMZ1T_RS09560, TMZ1T_RS16920, TMZ1T_RS01930, TMZ1T_RS02040, TMZ1T_RS02605, TMZ1T_RS03205, TMZ1T_RS03310, TMZ1T_RS03450, TMZ1T_RS02055, TMZ1T_RS02600, TMZ1T_RS01950, TMZ1T_RS02735, TMZ1T_RS16795, TMZ1T_RS00345, TMZ1T_RS01815, TMZ1T_RS02905, TMZ1T_RS03685, TMZ1T_RS03915, TMZ1T_RS04340, TMZ1T_RS02875, TMZ1T_RS12575, TMZ1T_RS05620, TMZ1T_RS07120, TMZ1T_RS08590, TMZ1T_RS01280, TMZ1T_RS06250, TMZ1T_RS10420, TMZ1T_RS15615, TMZ1T_RS19250, TMZ1T_RS04170, TMZ1T_RS03910, TMZ1T_RS04300, TMZ1T_RS17230, TMZ1T_RS15330, TMZ1T_RS19285, TMZ1T_RS05680, TMZ1T_RS01290, TMZ1T_RS18615, TMZ1T_RS12335, TMZ1T_RS12345, TMZ1T_RS06780, TMZ1T_RS00770, TMZ1T_RS02740, TMZ1T_RS17575, TMZ1T_RS07810, TMZ1T_RS08070